Carnobacterium_maltaromaticum_S44_bc39_testmultiplegenomes (TheMEMOLab/SalmonMicrobialGenomeAtlas_SMGA): Reactions with no subsystem (part 1 of 3)
Organism: Carnobacterium maltaromaticum
266 reactions and 310 genes.

- H+ + Hydrogen peroxide + NADH → 2 H2O + NAD+ in the cytosol. NADH hydrogen peroxide oxidoreductase (EC 1.11.1.1), encoded by Carnobacterium_maltaromaticum_S44_bc39__testmultiplegenomes.RAST.CDS.77 or Carnobacterium_maltaromaticum_S44_bc39__testmultiplegenomes.RAST.CDS.3574 or Carnobacterium_maltaromaticum_S44_bc39__testmultiplegenomes.RAST.CDS.3573.
- H2O + Adenosine 3',5'-bisphosphate → Phosphate + AMP in the cytosol. Adenosine 3 5 bisphosphate 3 phosphohydrolase (EC 3.1.3.7), encoded by unknown gene.
- NAD+ + D-Mannitol 1-phosphate ⇌ H+ + NADH + D-Fructose 6-phosphate in the cytosol. D Mannitol 1 phosphate NAD plus 5 oxidoreductase (EC 1.1.1.17), encoded by Carnobacterium_maltaromaticum_S44_bc39__testmultiplegenomes.RAST.CDS.2120 or Carnobacterium_maltaromaticum_S44_bc39__testmultiplegenomes.RAST.CDS.2119.
- D-Glucose 6-phosphate ⇌ D-Fructose 6-phosphate in the cytosol. D glucose 6 phosphate aldose ketose isomerase (EC 5.3.1.9), encoded by Carnobacterium_maltaromaticum_S44_bc39__testmultiplegenomes.RAST.CDS.1248.
- D-Mannose 6-phosphate ⇌ D-Fructose 6-phosphate in the cytosol. D mannose 6 phosphate aldose ketose isomerase (EC 5.3.1.8), encoded by Carnobacterium_maltaromaticum_S44_bc39__testmultiplegenomes.RAST.CDS.947.
- ATP + D-Fructose → ADP + H+ + D-Fructose 6-phosphate in the cytosol. ATP D fructose 6 phosphotransferase (EC 2.7.1.1, 2.7.1.4), encoded by Carnobacterium_maltaromaticum_S44_bc39__testmultiplegenomes.RAST.CDS.4202 or Carnobacterium_maltaromaticum_S44_bc39__testmultiplegenomes.RAST.CDS.1244 or Carnobacterium_maltaromaticum_S44_bc39__testmultiplegenomes.RAST.CDS.4201.
- H2O + 6-Phospho-beta-D-glucosyl-(1,4)-D-glucose → D-Glucose + D-Glucose 6-phosphate in the cytosol. 6 phospho beta D glucosyl 1 4 D glucose 6 phosphoglucohydrolase (EC 3.2.1.86), encoded by Carnobacterium_maltaromaticum_S44_bc39__testmultiplegenomes.RAST.CDS.4110 or Carnobacterium_maltaromaticum_S44_bc39__testmultiplegenomes.RAST.CDS.236 or Carnobacterium_maltaromaticum_S44_bc39__testmultiplegenomes.RAST.CDS.2790 or Carnobacterium_maltaromaticum_S44_bc39__testmultiplegenomes.RAST.CDS.887 or Carnobacterium_maltaromaticum_S44_bc39__testmultiplegenomes.RAST.CDS.3818 or Carnobacterium_maltaromaticum_S44_bc39__testmultiplegenomes.RAST.CDS.2624 or Carnobacterium_maltaromaticum_S44_bc39__testmultiplegenomes.RAST.CDS.758 or Carnobacterium_maltaromaticum_S44_bc39__testmultiplegenomes.RAST.CDS.681 or Carnobacterium_maltaromaticum_S44_bc39__testmultiplegenomes.RAST.CDS.286 or Carnobacterium_maltaromaticum_S44_bc39__testmultiplegenomes.RAST.CDS.3607 or Carnobacterium_maltaromaticum_S44_bc39__testmultiplegenomes.RAST.CDS.3451 or Carnobacterium_maltaromaticum_S44_bc39__testmultiplegenomes.RAST.CDS.156 or Carnobacterium_maltaromaticum_S44_bc39__testmultiplegenomes.RAST.CDS.3477 or Carnobacterium_maltaromaticum_S44_bc39__testmultiplegenomes.RAST.CDS.169 or Carnobacterium_maltaromaticum_S44_bc39__testmultiplegenomes.RAST.CDS.3476 or Carnobacterium_maltaromaticum_S44_bc39__testmultiplegenomes.RAST.CDS.1126 or Carnobacterium_maltaromaticum_S44_bc39__testmultiplegenomes.RAST.CDS.3341 or Carnobacterium_maltaromaticum_S44_bc39__testmultiplegenomes.RAST.CDS.3606 or Carnobacterium_maltaromaticum_S44_bc39__testmultiplegenomes.RAST.CDS.285 or Carnobacterium_maltaromaticum_S44_bc39__testmultiplegenomes.RAST.CDS.2623 or Carnobacterium_maltaromaticum_S44_bc39__testmultiplegenomes.RAST.CDS.1065 or Carnobacterium_maltaromaticum_S44_bc39__testmultiplegenomes.RAST.CDS.3817 or Carnobacterium_maltaromaticum_S44_bc39__testmultiplegenomes.RAST.CDS.1187.
- H2O + Arbutin 6-phosphate ⇌ D-Glucose 6-phosphate + Hydroquinone in the cytosol. Arbutin 6 phosphate glucohydrolase (EC 3.2.1.86), encoded by Carnobacterium_maltaromaticum_S44_bc39__testmultiplegenomes.RAST.CDS.2624 or Carnobacterium_maltaromaticum_S44_bc39__testmultiplegenomes.RAST.CDS.758 or Carnobacterium_maltaromaticum_S44_bc39__testmultiplegenomes.RAST.CDS.681 or Carnobacterium_maltaromaticum_S44_bc39__testmultiplegenomes.RAST.CDS.4110 or Carnobacterium_maltaromaticum_S44_bc39__testmultiplegenomes.RAST.CDS.236 or Carnobacterium_maltaromaticum_S44_bc39__testmultiplegenomes.RAST.CDS.2790 or Carnobacterium_maltaromaticum_S44_bc39__testmultiplegenomes.RAST.CDS.887 or Carnobacterium_maltaromaticum_S44_bc39__testmultiplegenomes.RAST.CDS.3818 or Carnobacterium_maltaromaticum_S44_bc39__testmultiplegenomes.RAST.CDS.3451 or Carnobacterium_maltaromaticum_S44_bc39__testmultiplegenomes.RAST.CDS.156 or Carnobacterium_maltaromaticum_S44_bc39__testmultiplegenomes.RAST.CDS.286 or Carnobacterium_maltaromaticum_S44_bc39__testmultiplegenomes.RAST.CDS.3607 or Carnobacterium_maltaromaticum_S44_bc39__testmultiplegenomes.RAST.CDS.3606 or Carnobacterium_maltaromaticum_S44_bc39__testmultiplegenomes.RAST.CDS.285 or Carnobacterium_maltaromaticum_S44_bc39__testmultiplegenomes.RAST.CDS.169 or Carnobacterium_maltaromaticum_S44_bc39__testmultiplegenomes.RAST.CDS.3477 or Carnobacterium_maltaromaticum_S44_bc39__testmultiplegenomes.RAST.CDS.3476 or Carnobacterium_maltaromaticum_S44_bc39__testmultiplegenomes.RAST.CDS.1126 or Carnobacterium_maltaromaticum_S44_bc39__testmultiplegenomes.RAST.CDS.3341 or Carnobacterium_maltaromaticum_S44_bc39__testmultiplegenomes.RAST.CDS.1065 or Carnobacterium_maltaromaticum_S44_bc39__testmultiplegenomes.RAST.CDS.3817 or Carnobacterium_maltaromaticum_S44_bc39__testmultiplegenomes.RAST.CDS.1187 or Carnobacterium_maltaromaticum_S44_bc39__testmultiplegenomes.RAST.CDS.2623.
- H2O + Maltotetraose ⇌ D-Glucose + Maltotriose in the cytosol. Maltodextrin glucosidase maltotetraose, encoded by Carnobacterium_maltaromaticum_S44_bc39__testmultiplegenomes.RAST.CDS.2841 or Carnobacterium_maltaromaticum_S44_bc39__testmultiplegenomes.RAST.CDS.2842.
- H2O + Maltoheptaose ⇌ D-Glucose + Maltohexaose in the cytosol. Maltodextrin glucosidase maltoheptaose, encoded by Carnobacterium_maltaromaticum_S44_bc39__testmultiplegenomes.RAST.CDS.2842 or Carnobacterium_maltaromaticum_S44_bc39__testmultiplegenomes.RAST.CDS.2841.
- H2O + 3-Phospho-D-glyceroyl phosphate → Phosphate + H+ + 3-Phospho-D-glycerate in the cytosol. 3 Phospho D glyceroyl phosphate phosphohydrolase (EC 3.6.1.7), encoded by Carnobacterium_maltaromaticum_S44_bc39__testmultiplegenomes.RAST.CDS.2491.
- Acetyl-CoA + Maltose → CoA + Acetyl-maltose in the cytosol. Acetyl CoA maltose O acetyltransferase (EC 2.3.1.79), encoded by Carnobacterium_maltaromaticum_S44_bc39__testmultiplegenomes.RAST.CDS.1112 or Carnobacterium_maltaromaticum_S44_bc39__testmultiplegenomes.RAST.CDS.328.
- NAD+ + Dihydrolipoamide ⇌ H+ + NADH + Lipoamide in the cytosol. Dihydrolipoamide NAD plus oxidoreductase (EC 1.8.1.4), encoded by Carnobacterium_maltaromaticum_S44_bc39__testmultiplegenomes.RAST.CDS.1612 or Carnobacterium_maltaromaticum_S44_bc39__testmultiplegenomes.RAST.CDS.1614 or Carnobacterium_maltaromaticum_S44_bc39__testmultiplegenomes.RAST.CDS.1613.
- H2O + Isomaltose → 2 D-Glucose in the cytosol. Isomaltose 6 alpha D glucanohydrolase (EC 3.2.1.10), encoded by Carnobacterium_maltaromaticum_S44_bc39__testmultiplegenomes.RAST.CDS.2842 or Carnobacterium_maltaromaticum_S44_bc39__testmultiplegenomes.RAST.CDS.2841.
- O-Succinylbenzoyl-CoA → CoA + 1,4-Dihydroxy-2-naphthoate in the cytosol. O Succinylbenzoyl CoA 1 4 dihydroxy 2 naphthoate lyase (EC 4.1.3.36), encoded by Carnobacterium_maltaromaticum_S44_bc39__testmultiplegenomes.RAST.CDS.3776.
- Hydroxy ethyl Thiamin diphosphate + 2-Oxobutanoate ⇌ Thiamine diphosphate + (S)-2-Aceto-2-hydroxybutanoate in the cytosol. S 2 Aceto 2 hydroxybutanoate pyruvate lyase carboxylating (EC 2.2.1.6), encoded by (Carnobacterium_maltaromaticum_S44_bc39__testmultiplegenomes.RAST.CDS.4252 or Carnobacterium_maltaromaticum_S44_bc39__testmultiplegenomes.RAST.CDS.4251) and Carnobacterium_maltaromaticum_S44_bc39__testmultiplegenomes.RAST.CDS.4250.
- 40.1102 ATP + 35.5403 H2O + 0.00280616 Thiamine diphosphate + 0.00280616 NAD+ + 0.00280616 Fe2+ + 0.00280616 Iron (Fe3+) + 0.00280616 NADP+ + 0.00280616 Reduced glutathione + 0.00280616 CoA + 0.0908319 UTP + 0.00280616 FMN + 0.00280616 FAD + 0.00280616 Pyridoxal 5'-phosphate + 0.127801 L-Methionine + 0.00280616 S-Adenosyl-L-methionine + 0.179456 L-Serine + 0.219088 L-Glutamate + 0.219088 L-Glutamine + 0.00280616 Protoheme + 0.135407 GTP + 0.200831 L-Aspartate + 0.427934 L-Alanine + 0.50987 Glycine + 0.00280616 UDP-N-acetyl-D-glucosamine + 0.285438 L-Lysine + 0.200831 L-Asparagine + 0.0841036 CTP + 0.00280616 Riboflavin + 0.246697 L-Arginine + 0.0472019 L-Tryptophan + 0.154519 L-Phenylalanine + 0.120677 L-Tyrosine + 0.0761465 L-Cysteine + 0.00280616 5,6,7,8-Tetrahydrofolate + 0.00280616 10-Formyltetrahydrofolate + 0.211073 L-Threonine + 0.00280616 Biotin + 0.375389 L-Leucine + 0.0210225 DATP + 0.0792636 L-Histidine + 0.352233 L-Valine + 0.00280616 5-Methyltetrahydrofolate + 0.184355 L-Proline + 0.00280616 Adenosylcobalamin + 0.011024 DGTP + 0.0210225 DTTP + 0.241799 L-Isoleucine + 0.011024 DCTP + 0.00280616 Siroheme + 0.0250106 Undecaprenyl diphosphate + 0.00280616 Manganese + 0.00280616 Zinc + 0.00280616 Putrescine + 0.00280616 Spermidine + 0.00280616 Potassium + 0.00280616 ACP + 0.00280616 Calcium + 0.00280616 Copper + 0.00280616 Magnesium + 0.00280616 Sulfate + 0.00280616 Chloride + 0.00280616 Co2+ + 0.00280616 Ubiquinone-8 + 0.00280616 Menaquinone 8 + 0.00280616 2-Demethylmenaquinone 8 + 0.0250106 Core oligosaccharide lipid A + 0.0311453 Phosphatidylglycerol (dioctadecanoyl, n-C18:0) + 0.0311453 Phosphatidylethanolamine (dioctadecanoyl, n-C18:0) + 0.0250106 PGP + 0.0311453 Cardiolipin (tetraoctadecanoyl, n-C18:0) + proteinsynth + dnarep + rnatrans → 40 ADP + 39.9972 Phosphate + 40 H+ + Biomass: total + 0.484611 Diphosphate + 0.00280616 5,6-Dimethylbenzimidazole + 0.00280616 Cobinamide + 0.00280616 Apoprotein + 0.0250106 PGPm1 in the cytosol. GramNegativeBiomass auto biomass, no gene assigned.
- Undecaprenyl-diphospho-N-acetylmuramoyl-(N-acetylglucosamine)-L-ala-D-glu-meso-2,6-diaminopimeloyl-D-ala-D-ala + PGPm1 ⇌ Undecaprenyl diphosphate + PGP in the cytosol. Peptidoglycan subunit synthesis, encoded by Carnobacterium_maltaromaticum_S44_bc39__testmultiplegenomes.RAST.CDS.1848 or Carnobacterium_maltaromaticum_S44_bc39__testmultiplegenomes.RAST.CDS.2545 or Carnobacterium_maltaromaticum_S44_bc39__testmultiplegenomes.RAST.CDS.1325 or Carnobacterium_maltaromaticum_S44_bc39__testmultiplegenomes.RAST.CDS.1326 or Carnobacterium_maltaromaticum_S44_bc39__testmultiplegenomes.RAST.CDS.1849 or Carnobacterium_maltaromaticum_S44_bc39__testmultiplegenomes.RAST.CDS.1846 or Carnobacterium_maltaromaticum_S44_bc39__testmultiplegenomes.RAST.CDS.2546 or Carnobacterium_maltaromaticum_S44_bc39__testmultiplegenomes.RAST.CDS.1847.
- ATP + H2O + Selenomethionine → Phosphate + H+ + Diphosphate + Se-Adenosylselenomethionine in the cytosol. ATP L selenomethione S adenosyltransferase (EC 2.5.1.6), encoded by Carnobacterium_maltaromaticum_S44_bc39__testmultiplegenomes.RAST.CDS.1251.
- NADP+ + gdprmn ⇌ H+ + NADPH + gdpormn in the cytosol. dTDP 6 deoxy L mannose NADP plus 4 oxidoreductase (EC 1.1.1.133), encoded by Carnobacterium_maltaromaticum_S44_bc39__testmultiplegenomes.RAST.CDS.3134.
- ATP + Ammonium + Undecaprenyl-diphospho-N-acetylmuramoyl-(N-acetylglucosamine)-L-alanyl-D-glutamyl-L-lysyl-D-alanyl-D-alanine → ADP + Phosphate + H+ + Undecaprenyl-diphospho-N-acetylmuramoyl-(N-acetylglucosamine)-L-alanyl-D-glutaminyl-L-lysyl-D-alanyl-D-alanine in the cytosol. Undecaprenyl diphospho N acetylmuramoyl N acetylglucosamine (EC 6.3.1.2), encoded by Carnobacterium_maltaromaticum_S44_bc39__testmultiplegenomes.RAST.CDS.2387 or Carnobacterium_maltaromaticum_S44_bc39__testmultiplegenomes.RAST.CDS.2388.
- ATP + Ammonium + Undecaprenyl-diphospho-N-acetylmuramoyl-(N-acetylglucosamine)-L-ala-D-glu-meso-2,6-diaminopimeloyl-D-ala-D-ala → ADP + Phosphate + H+ + Undecaprenyl-diphospho-N-acetylmuramoyl-(N-acetylglucosamine)-L-alanyl-D-glutaminyl-meso-2,6-diaminopimeloyl-D-alanyl-D-alanine in the cytosol. Undecaprenyl diphospho N acetylmuramoyl N acetylglucosamine (EC 6.3.1.2), encoded by Carnobacterium_maltaromaticum_S44_bc39__testmultiplegenomes.RAST.CDS.2387 or Carnobacterium_maltaromaticum_S44_bc39__testmultiplegenomes.RAST.CDS.2388.
- Isopentenyl diphosphate + All trans Pentaprenyl diphosphate → H+ + Diphosphate + All trans Hexaprenyl diphosphate in the cytosol. R05613 (EC 2.5.1.-, 2.5.1.33), encoded by Carnobacterium_maltaromaticum_S44_bc39__testmultiplegenomes.RAST.CDS.4064 or Carnobacterium_maltaromaticum_S44_bc39__testmultiplegenomes.RAST.CDS.4065.
- Isopentenyl diphosphate + All trans Hexaprenyl diphosphate → H+ + Diphosphate + All-trans-Heptaprenyl diphosphate in the cytosol. R05612 (EC 2.5.1.-, 2.5.1.30), encoded by Carnobacterium_maltaromaticum_S44_bc39__testmultiplegenomes.RAST.CDS.4065 and Carnobacterium_maltaromaticum_S44_bc39__testmultiplegenomes.RAST.CDS.4064.
- Isopentenyl diphosphate + All-trans-Heptaprenyl diphosphate → H+ + Diphosphate + All-trans-Octaprenyl diphosphate in the cytosol. R05611 (EC 2.5.1.-), encoded by unknown gene.
- ATP + 2-Deoxy-5-keto-D-gluconic acid → ADP + H+ + 2-Deoxy-5-keto-D-gluconic acid 6-phosphate in the cytosol. ATP 5 dehydro 2 deoxy D gluconate 6 phosphotransferase, encoded by Carnobacterium_maltaromaticum_S44_bc39__testmultiplegenomes.RAST.CDS.2653 or Carnobacterium_maltaromaticum_S44_bc39__testmultiplegenomes.RAST.CDS.2654.
- H2O + 5-Hydroxyisourate → H+ + CO2 + alltn_R in the cytosol. R06063, encoded by unknown gene.
- H2O + 5-Hydroxyisourate → H+ + CO2 + Allantoin in the cytosol. R06064, encoded by unknown gene.
- H2O + Allantoin ⇌ Allantoate in the cytosol. Allantoin amidohydrolase (EC 3.5.2.5), encoded by Carnobacterium_maltaromaticum_S44_bc39__testmultiplegenomes.RAST.CDS.239 or Carnobacterium_maltaromaticum_S44_bc39__testmultiplegenomes.RAST.CDS.238.
- ATP + CoA + Fatty acid (Iso-C14:0) → Diphosphate + AMP + itdcoa in the cytosol. FACOAL140ISO (EC 6.2.1.3), encoded by Carnobacterium_maltaromaticum_S44_bc39__testmultiplegenomes.RAST.CDS.212.
- ATP + CoA + Fatty acid (Anteiso-C15:0) → Diphosphate + AMP + aipdcoa in the cytosol. FACOAL150anteiso (EC 6.2.1.3), encoded by Carnobacterium_maltaromaticum_S44_bc39__testmultiplegenomes.RAST.CDS.212.
- ATP + CoA + Fatty acid (Iso-C15:0) → Diphosphate + AMP + ipdcoa in the cytosol. FACOAL150ISO (EC 6.2.1.3), encoded by Carnobacterium_maltaromaticum_S44_bc39__testmultiplegenomes.RAST.CDS.212.
- ATP + CoA + Fatty acid (iso-C16:0) → Diphosphate + AMP + ihdcoa in the cytosol. FACOAL160ISO (EC 6.2.1.3), encoded by Carnobacterium_maltaromaticum_S44_bc39__testmultiplegenomes.RAST.CDS.212.
- ATP + CoA + Fatty acid (Anteiso-C17:0) → Diphosphate + AMP + aihpdcoa in the cytosol. FACOAL170anteiso (EC 6.2.1.3), encoded by Carnobacterium_maltaromaticum_S44_bc39__testmultiplegenomes.RAST.CDS.212.
- ATP + CoA + Fatty acid (Iso-C17:0) → Diphosphate + AMP + ihpdcoa in the cytosol. FACOAL170ISO (EC 6.2.1.3), encoded by Carnobacterium_maltaromaticum_S44_bc39__testmultiplegenomes.RAST.CDS.212.
- 4-methyl-3-hydroxy-hexanoyl-ACP ⇌ H2O + 4mthex2eACP in the cytosol. 4 methyl 3 hydroxy hexanoyl ACP hydro lyase (EC 4.2.1.0), encoded by Carnobacterium_maltaromaticum_S44_bc39__testmultiplegenomes.RAST.CDS.2364.
- H+ + NADH + 4mthex2eACP → NAD+ + 4mhexACP in the cytosol. 4 methyl trans hex 2 enoyl ACP NAD plus oxidoreductase A specific (EC 1.3.1.0), encoded by Carnobacterium_maltaromaticum_S44_bc39__testmultiplegenomes.RAST.CDS.2781.
- 10m3hddcaACP ⇌ H2O + 10mtddec2eACP in the cytosol. 10 methyl 3 hydroxy dodecanoyl ACP hydro lyase (EC 4.2.1.0), encoded by Carnobacterium_maltaromaticum_S44_bc39__testmultiplegenomes.RAST.CDS.2364.
- H+ + NADH + 10mtddec2eACP → NAD+ + 10mddcaACP in the cytosol. 10 methyl trans dodec 2 enoyl ACP NAD plus oxidoreductase A specific (EC 1.3.1.0), encoded by Carnobacterium_maltaromaticum_S44_bc39__testmultiplegenomes.RAST.CDS.2781.
- 14m3hpalmACP ⇌ H2O + 14mtpalm2eACP in the cytosol. 14 methyl 3 hydroxy hexa decanoyl ACP hydro lyase (EC 4.2.1.0), encoded by Carnobacterium_maltaromaticum_S44_bc39__testmultiplegenomes.RAST.CDS.2364.
- H+ + NADH + 14mtpalm2eACP → NAD+ + 14mpalmACP in the cytosol. 14 methyl trans hexa dec 2 enoyl ACP NAD plus oxidoreductase A specific (EC 1.3.1.0), encoded by Carnobacterium_maltaromaticum_S44_bc39__testmultiplegenomes.RAST.CDS.2781.
- 5m3hhexACP ⇌ H2O + 5mthex2eACP in the cytosol. 5 methyl 3 hydroxy hexanoyl ACP hydro lyase (EC 4.2.1.0), encoded by Carnobacterium_maltaromaticum_S44_bc39__testmultiplegenomes.RAST.CDS.2364.
- H+ + NADH + 5mthex2eACP → NAD+ + 5mhexACP in the cytosol. 5 methyl trans hex 2 enoyl ACP NAD plus oxidoreductase A specific (EC 1.3.1.0), encoded by Carnobacterium_maltaromaticum_S44_bc39__testmultiplegenomes.RAST.CDS.2781.
- 7m3hocACP ⇌ H2O + 7mtoct2eACP in the cytosol. 7 methyl 3 hydroxy octanoyl ACP hydro lyase (EC 4.2.1.0), encoded by Carnobacterium_maltaromaticum_S44_bc39__testmultiplegenomes.RAST.CDS.2364.
- H+ + NADH + 7mtoct2eACP → NAD+ + 7mocACP in the cytosol. 7 methyl trans oct 2 enoyl ACP NAD plus oxidoreductase A specific (EC 1.3.1.0), encoded by Carnobacterium_maltaromaticum_S44_bc39__testmultiplegenomes.RAST.CDS.2781.
- 11m3hddcaACP ⇌ H2O + 11mtddec2eACP in the cytosol. 11 methyl 3 hydroxy dodecanoyl ACP hydro lyase (EC 4.2.1.0), encoded by Carnobacterium_maltaromaticum_S44_bc39__testmultiplegenomes.RAST.CDS.2364.
- H+ + NADH + 11mtddec2eACP → NAD+ + 11mddcaACP in the cytosol. 11 methyl trans dodec 2 enoyl ACP NAD plus oxidoreductase A specific (EC 1.3.1.0), encoded by Carnobacterium_maltaromaticum_S44_bc39__testmultiplegenomes.RAST.CDS.2781.
- 15m3hpalmACP ⇌ H2O + 15mtpalm2eACP in the cytosol. 15 methyl 3 hydroxy hexa decanoyl ACP hydro lyase (EC 4.2.1.0), encoded by Carnobacterium_maltaromaticum_S44_bc39__testmultiplegenomes.RAST.CDS.2364.
- H+ + NADH + 15mtpalm2eACP → NAD+ + 15mpalmACP in the cytosol. 15 methyl trans hexa dec 2 enoyl ACP NAD plus oxidoreductase A specific (EC 1.3.1.0), encoded by Carnobacterium_maltaromaticum_S44_bc39__testmultiplegenomes.RAST.CDS.2781.
- H+ + NADH + 6mtoct2eACP → NAD+ + 6mocACP in the cytosol. 6 methyl trans oct 2 enoyl ACP NAD plus oxidoreductase A specific (EC 1.3.1.0), encoded by Carnobacterium_maltaromaticum_S44_bc39__testmultiplegenomes.RAST.CDS.2781.
- H+ + NADH + 8mtdec2eACP → NAD+ + 8mdcaACP in the cytosol. 8 methyl trans dec 2 enoyl ACP NAD plus oxidoreductase A specific (EC 1.3.1.0), encoded by Carnobacterium_maltaromaticum_S44_bc39__testmultiplegenomes.RAST.CDS.2781.
- H+ + NADH + 12mtmrs2eACP → NAD+ + 12mmyrsACP in the cytosol. 12 methyl trans tetra dec 2 enoyl ACP NAD plus oxidoreductase A specific (EC 1.3.1.0), encoded by Carnobacterium_maltaromaticum_S44_bc39__testmultiplegenomes.RAST.CDS.2781.
- H+ + NADH + 9mtdec2eACP → NAD+ + 9mdcaACP in the cytosol. 9 methyl trans dec 2 enoyl ACP NAD plus oxidoreductase A specific (EC 1.3.1.0), encoded by Carnobacterium_maltaromaticum_S44_bc39__testmultiplegenomes.RAST.CDS.2781.
- H+ + NADH + 13mtmrs2eACP → NAD+ + 13mmyrsACP in the cytosol. 13 methyl trans tetra dec 2 enoyl ACP NAD plus oxidoreductase A specific (EC 1.3.1.0), encoded by Carnobacterium_maltaromaticum_S44_bc39__testmultiplegenomes.RAST.CDS.2781.
- H+ + NADH + 4mtpent2eACP → NAD+ + 4mpentACP in the cytosol. 4 methyl trans pent 2 enoyl ACP NAD plus oxidoreductase A specific (EC 1.3.1.0), encoded by Carnobacterium_maltaromaticum_S44_bc39__testmultiplegenomes.RAST.CDS.2781.
- H+ + NADH + 6mthept2eACP → NAD+ + 6mheptACP in the cytosol. 6 methyl trans hept 2 enoyl ACP NAD plus oxidoreductase A specific (EC 1.3.1.0), encoded by Carnobacterium_maltaromaticum_S44_bc39__testmultiplegenomes.RAST.CDS.2781.
- H+ + NADH + 8mtnon2eACP → NAD+ + 8mnonACP in the cytosol. 8 methyl trans non 2 enoyl ACP NAD plus oxidoreductase A specific (EC 1.3.1.0), encoded by Carnobacterium_maltaromaticum_S44_bc39__testmultiplegenomes.RAST.CDS.2781.
- H+ + NADH + 10mtundec2eACP → NAD+ + 10mundecACP in the cytosol. 10 methyl trans undec 2 enoyl ACP NAD plus oxidoreductase A specific (EC 1.3.1.0), encoded by Carnobacterium_maltaromaticum_S44_bc39__testmultiplegenomes.RAST.CDS.2781.
- H+ + NADH + 12mttritec2eACP → NAD+ + 12mtridecACP in the cytosol. 12 methyl trans tridec 2 enoyl ACP NAD plus oxidoreductase A specific (EC 1.3.1.0), encoded by Carnobacterium_maltaromaticum_S44_bc39__testmultiplegenomes.RAST.CDS.2781.
- H+ + NADH + 14mtpentdec2eACP → NAD+ + 14mpentdecACP in the cytosol. 14 methyl trans pentadec 2 enoyl ACP NAD plus oxidoreductase A specific (EC 1.3.1.0), encoded by Carnobacterium_maltaromaticum_S44_bc39__testmultiplegenomes.RAST.CDS.2781.
- CoA + Myristoyl-ACP (n-C14:0ACP) ⇌ Tetradecanoyl-CoA (n-C14:0CoA) + ACP in the cytosol. Acyl carrier protein acetyltransferase, encoded by Carnobacterium_maltaromaticum_S44_bc39__testmultiplegenomes.RAST.CDS.2372 or Carnobacterium_maltaromaticum_S44_bc39__testmultiplegenomes.RAST.CDS.2371 or Carnobacterium_maltaromaticum_S44_bc39__testmultiplegenomes.RAST.CDS.2370.
- H+ + CoA + Octadecanoyl-ACP (n-C18:0ACP) ⇌ ACP + Stearoyl-CoA (n-C18:0CoA) in the cytosol. stearyl ACP acyl carrier protein transferase (EC 2.3.1.3), encoded by (Carnobacterium_maltaromaticum_S44_bc39__testmultiplegenomes.RAST.CDS.2370 or Carnobacterium_maltaromaticum_S44_bc39__testmultiplegenomes.RAST.CDS.2372 or Carnobacterium_maltaromaticum_S44_bc39__testmultiplegenomes.RAST.CDS.2371) or Carnobacterium_maltaromaticum_S44_bc39__testmultiplegenomes.RAST.CDS.615.
- ATP + ACP + Tetradecenoate (n-C14:1) → 2 H+ + Diphosphate + AMP + Cis-tetradec-7-enoyl-[acyl-carrier protein] (n-C14:1) in the cytosol. acyl acyl carrier protein synthetase n C14 1 (EC 6.2.1.20), encoded by Carnobacterium_maltaromaticum_S44_bc39__testmultiplegenomes.RAST.CDS.2374 or Carnobacterium_maltaromaticum_S44_bc39__testmultiplegenomes.RAST.CDS.1745.
- 2 H+ + Glycerol 3-phosphate + Cis-tetradec-7-enoyl-[acyl-carrier protein] (n-C14:1) → ACP + 1-tetradec-7-enoyl-sn-glycerol 3-phosphate in the cytosol. glycerol 3 phosphate acyltransferase C14 1 (EC 2.3.1.15), encoded by Carnobacterium_maltaromaticum_S44_bc39__testmultiplegenomes.RAST.CDS.1745 or Carnobacterium_maltaromaticum_S44_bc39__testmultiplegenomes.RAST.CDS.2374.
- H2O + 1-tetradec-7-enoyl-sn-glycerol 3-phosphate → 2 H+ + Glycerol 3-phosphate + Tetradecenoate (n-C14:1) in the cytosol. Lysophospholipase L1 2 acylglycerophosphotidate n C14 1 periplasm (EC 3.1.1.5), encoded by Carnobacterium_maltaromaticum_S44_bc39__testmultiplegenomes.RAST.CDS.105.
- Glycerol 3-phosphate + Dodecanoyl-ACP (n-C12:0ACP) → ACP + 1-dodecanoyl-sn-glycerol 3-phosphate in the cytosol. glycerol 3 phosphate acyltransferase C12 0 (EC 2.3.1.15), encoded by Carnobacterium_maltaromaticum_S44_bc39__testmultiplegenomes.RAST.CDS.1745 or Carnobacterium_maltaromaticum_S44_bc39__testmultiplegenomes.RAST.CDS.2374.
- H2O + 1-dodecanoyl-sn-glycerol 3-phosphate ⇌ H+ + Glycerol 3-phosphate + Dodecanoate (n-C12:0) in the cytosol. Lysophospholipase L1 2 acylglycerophosphotidate n C12 0 periplasm (EC 3.1.1.5), encoded by Carnobacterium_maltaromaticum_S44_bc39__testmultiplegenomes.RAST.CDS.105.
- ATP + ACP + Dodecanoate (n-C12:0) → H+ + Diphosphate + AMP + Dodecanoyl-ACP (n-C12:0ACP) in the cytosol. laurate acyl carrier protein ligase (EC 6.2.1.20), encoded by Carnobacterium_maltaromaticum_S44_bc39__testmultiplegenomes.RAST.CDS.2374 or Carnobacterium_maltaromaticum_S44_bc39__testmultiplegenomes.RAST.CDS.1745.
- H2O + 1-Acyl-sn-glycero-3-phosphoethanolamine (n-C12:0) ⇌ H+ + Sn-Glycero-3-phosphoethanolamine + Dodecanoate (n-C12:0) in the cytosol. Lysophospholipase L1 2 acylglycerophosphoethanolamine n C12 0 periplasm (EC 3.1.1.5), encoded by Carnobacterium_maltaromaticum_S44_bc39__testmultiplegenomes.RAST.CDS.105.
- H2O + 1-Acyl-sn-glycero-3-phosphoglycerol (n-C12:0) ⇌ H+ + Dodecanoate (n-C12:0) + Glycerophosphoglycerol in the cytosol. Lysophospholipase L1 2 acylglycerophosphoglycerol n C12 0 periplasm (EC 3.1.1.5), encoded by Carnobacterium_maltaromaticum_S44_bc39__testmultiplegenomes.RAST.CDS.105.
- H2O + 2-dodecanoyl-sn-glycerol 3-phosphate ⇌ 2 H+ + Glycerol 3-phosphate + Dodecanoate (n-C12:0) in the cytosol. Lysophospholipase L2 2 acylglycerophosphotidate n C12 0 (EC 3.1.1.5), encoded by Carnobacterium_maltaromaticum_S44_bc39__testmultiplegenomes.RAST.CDS.105.
- H2O + 2-Acyl-sn-glycero-3-phosphoethanolamine (n-C12:0) ⇌ H+ + Sn-Glycero-3-phosphoethanolamine + Dodecanoate (n-C12:0) in the cytosol. Lysophospholipase L2 2 acylglycerophosphoethanolamine n C12 0 (EC 3.1.1.5), encoded by Carnobacterium_maltaromaticum_S44_bc39__testmultiplegenomes.RAST.CDS.105.
- H2O + 2-Acyl-sn-glycero-3-phosphoglycerol (n-C12:0) ⇌ H+ + Dodecanoate (n-C12:0) + Glycerophosphoglycerol in the cytosol. Lysophospholipase L2 2 acylglycerophosphoglycerol n C12 0 (EC 3.1.1.5), encoded by Carnobacterium_maltaromaticum_S44_bc39__testmultiplegenomes.RAST.CDS.105.
- H2O + Glycerophosphoglycerol → H+ + Glycerol 3-phosphate + Glycerol in the cytosol. Glycerophosphodiester phosphodiesterase (EC 3.1.4.46), encoded by Carnobacterium_maltaromaticum_S44_bc39__testmultiplegenomes.RAST.CDS.2395 or Carnobacterium_maltaromaticum_S44_bc39__testmultiplegenomes.RAST.CDS.2396 or Carnobacterium_maltaromaticum_S44_bc39__testmultiplegenomes.RAST.CDS.805 or Carnobacterium_maltaromaticum_S44_bc39__testmultiplegenomes.RAST.CDS.3599 or Carnobacterium_maltaromaticum_S44_bc39__testmultiplegenomes.RAST.CDS.3598 or Carnobacterium_maltaromaticum_S44_bc39__testmultiplegenomes.RAST.CDS.1979 or Carnobacterium_maltaromaticum_S44_bc39__testmultiplegenomes.RAST.CDS.804.
- 2 H+ + Glycerol 3-phosphate + Palmitoyl-ACP (n-C16:0ACP) → ACP + 1-hexadecanoyl-sn-glycerol 3-phosphate in the cytosol. glycerol 3 phosphate acyltransferase C16 0 (EC 2.3.1.15), encoded by Carnobacterium_maltaromaticum_S44_bc39__testmultiplegenomes.RAST.CDS.1745 or Carnobacterium_maltaromaticum_S44_bc39__testmultiplegenomes.RAST.CDS.2374.
- H2O + 1-hexadecanoyl-sn-glycerol 3-phosphate ⇌ 2 H+ + Glycerol 3-phosphate + Hexadecanoate (n-C16:0) in the cytosol. Lysophospholipase L1 2 acylglycerophosphotidate n C16 0 periplasm (EC 3.1.1.5), encoded by Carnobacterium_maltaromaticum_S44_bc39__testmultiplegenomes.RAST.CDS.105.
- Glycerol 3-phosphate + Menaquinone 8 → Dihydroxyacetone phosphate + Menaquinol 8 in the cytosol. glycerol 3 phosphate dehydrogenase menaquinone 8 (EC 1.1.99.5), encoded by Carnobacterium_maltaromaticum_S44_bc39__testmultiplegenomes.RAST.CDS.1271.
- 2 H+ + Nitrite + 3 Menaquinol 8 → 2 H2O + Ammonium + 3 Menaquinone 8 in the cytosol. nitrite Reductase Menaquinole 8 periplasm, encoded by unknown gene.
- L-Lactate + Menaquinone 8 → Pyruvate + Menaquinol 8 in the cytosol. L Lactate dehydrogenase menaquinone (EC 1.1.2.3), encoded by Carnobacterium_maltaromaticum_S44_bc39__testmultiplegenomes.RAST.CDS.1615 or Carnobacterium_maltaromaticum_S44_bc39__testmultiplegenomes.RAST.CDS.943 or Carnobacterium_maltaromaticum_S44_bc39__testmultiplegenomes.RAST.CDS.579 or Carnobacterium_maltaromaticum_S44_bc39__testmultiplegenomes.RAST.CDS.759 or Carnobacterium_maltaromaticum_S44_bc39__testmultiplegenomes.RAST.CDS.944 or Carnobacterium_maltaromaticum_S44_bc39__testmultiplegenomes.RAST.CDS.760.
- Pyruvate + CTP → H+ + Phosphoenolpyruvate + CDP in the cytosol. CTP pyruvate 2 O phosphotransferase (EC 2.7.1.40), encoded by Carnobacterium_maltaromaticum_S44_bc39__testmultiplegenomes.RAST.CDS.1788 or Carnobacterium_maltaromaticum_S44_bc39__testmultiplegenomes.RAST.CDS.1787.
- Pyruvate + UTP → H+ + UDP + Phosphoenolpyruvate in the cytosol. UTP pyruvate 2 O phosphotransferase (EC 2.7.1.40), encoded by Carnobacterium_maltaromaticum_S44_bc39__testmultiplegenomes.RAST.CDS.1787 or Carnobacterium_maltaromaticum_S44_bc39__testmultiplegenomes.RAST.CDS.1788.
- Pyruvate + D Arabinose → 3-Deoxy-D-manno-2-octulosonate in the cytosol. 3 deoxy D manno octulosonate D arabinose lyase pyruvate forming (EC 4.1.2.23), encoded by unknown gene.
- H+ + NADH + Menaquinone 8 → NAD+ + Menaquinol 8 in the cytosol. NADH dehydrogenase menaquinone 8 0 protons (EC 1.6.5.3), encoded by Carnobacterium_maltaromaticum_S44_bc39__testmultiplegenomes.RAST.CDS.1924 or Carnobacterium_maltaromaticum_S44_bc39__testmultiplegenomes.RAST.CDS.911 or Carnobacterium_maltaromaticum_S44_bc39__testmultiplegenomes.RAST.CDS.1097 or Carnobacterium_maltaromaticum_S44_bc39__testmultiplegenomes.RAST.CDS.1925 or Carnobacterium_maltaromaticum_S44_bc39__testmultiplegenomes.RAST.CDS.1096 or Carnobacterium_maltaromaticum_S44_bc39__testmultiplegenomes.RAST.CDS.2727.
- H2O + Glycerophosphoserine ⇌ H+ + L-Serine + Glycerol 3-phosphate in the cytosol. Glycerophosphodiester phosphodiesterase Glycerophosphoserine (EC 3.1.4.46), encoded by Carnobacterium_maltaromaticum_S44_bc39__testmultiplegenomes.RAST.CDS.804 or Carnobacterium_maltaromaticum_S44_bc39__testmultiplegenomes.RAST.CDS.3598 or Carnobacterium_maltaromaticum_S44_bc39__testmultiplegenomes.RAST.CDS.1979 or Carnobacterium_maltaromaticum_S44_bc39__testmultiplegenomes.RAST.CDS.3599 or Carnobacterium_maltaromaticum_S44_bc39__testmultiplegenomes.RAST.CDS.2395 or Carnobacterium_maltaromaticum_S44_bc39__testmultiplegenomes.RAST.CDS.2396 or Carnobacterium_maltaromaticum_S44_bc39__testmultiplegenomes.RAST.CDS.805.
- H2O + 1-tetradecanoyl-sn-glycerol 3-phosphate ⇌ H+ + Glycerol 3-phosphate + Tetradecanoate (n-C14:0) in the cytosol. Lysophospholipase L1 2 acylglycerophosphotidate n C14 0 periplasm (EC 3.1.1.5), encoded by Carnobacterium_maltaromaticum_S44_bc39__testmultiplegenomes.RAST.CDS.105.
- H2O + 1-hexadec-9-enoyl-sn-glycerol 3-phosphate ⇌ 2 H+ + Glycerol 3-phosphate + Hexadecenoate (n-C16:1) in the cytosol. Lysophospholipase L1 2 acylglycerophosphotidate n C16 1 periplasm (EC 3.1.1.5), encoded by Carnobacterium_maltaromaticum_S44_bc39__testmultiplegenomes.RAST.CDS.105.
- H2O + 1-octadecanoyl-sn-glycerol 3-phosphate ⇌ H+ + Glycerol 3-phosphate + Octadecanoate (n-C18:0) in the cytosol. Lysophospholipase L1 2 acylglycerophosphotidate n C18 0 periplasm (EC 3.1.1.5), encoded by Carnobacterium_maltaromaticum_S44_bc39__testmultiplegenomes.RAST.CDS.105.
- H2O + 1-octadec-11-enoyl-sn-glycerol 3-phosphate ⇌ 2 H+ + Glycerol 3-phosphate + Octadecenoate (n-C18:1) in the cytosol. Lysophospholipase L1 2 acylglycerophosphotidate n C18 1 periplasm (EC 3.1.1.5), encoded by Carnobacterium_maltaromaticum_S44_bc39__testmultiplegenomes.RAST.CDS.105.
- H2O + 2-tetradecanoyl-sn-glycerol 3-phosphate ⇌ 2 H+ + Glycerol 3-phosphate + Tetradecanoate (n-C14:0) in the cytosol. Lysophospholipase L2 2 acylglycerophosphotidate n C14 0 (EC 3.1.1.5), encoded by Carnobacterium_maltaromaticum_S44_bc39__testmultiplegenomes.RAST.CDS.105.
- H2O + 2-hexadecanoyl-sn-glycerol 3-phosphate ⇌ 2 H+ + Glycerol 3-phosphate + Hexadecanoate (n-C16:0) in the cytosol. Lysophospholipase L2 2 acylglycerophosphotidate n C16 0 (EC 3.1.1.5), encoded by Carnobacterium_maltaromaticum_S44_bc39__testmultiplegenomes.RAST.CDS.105.
- H2O + 2-hexadec-9-enoyl-sn-glycerol 3-phosphate ⇌ 2 H+ + Glycerol 3-phosphate + Hexadecenoate (n-C16:1) in the cytosol. Lysophospholipase L2 2 acylglycerophosphotidate n C16 1 (EC 3.1.1.5), encoded by Carnobacterium_maltaromaticum_S44_bc39__testmultiplegenomes.RAST.CDS.105.
- H2O + 2-octadecanoyl-sn-glycerol 3-phosphate ⇌ 2 H+ + Glycerol 3-phosphate + Octadecanoate (n-C18:0) in the cytosol. Lysophospholipase L2 2 acylglycerophosphotidate n C18 0 (EC 3.1.1.5), encoded by Carnobacterium_maltaromaticum_S44_bc39__testmultiplegenomes.RAST.CDS.105.
- H2O + 2-octadec-11-enoyl-sn-glycerol 3-phosphate ⇌ 2 H+ + Glycerol 3-phosphate + Octadecenoate (n-C18:1) in the cytosol. Lysophospholipase L2 2 acylglycerophosphotidate n C18 1 (EC 3.1.1.5), encoded by Carnobacterium_maltaromaticum_S44_bc39__testmultiplegenomes.RAST.CDS.105.
- Glycerol 3-phosphate + CDP-1,2-didodecanoylglycerol ⇌ CMP + Phosphatidylglycerophosphate (didodecanoyl, n-C12:0) in the cytosol. Phosphatidylglycerol synthase n C12 0 (EC 2.7.8.5), encoded by Carnobacterium_maltaromaticum_S44_bc39__testmultiplegenomes.RAST.CDS.2467.
- Glycerol 3-phosphate + CDP-1,2-ditetradecanoylglycerol ⇌ CMP + Phosphatidylglycerophosphate (ditetradecanoyl, n-C14:0) in the cytosol. Phosphatidylglycerol synthase n C14 0 (EC 2.7.8.5), encoded by Carnobacterium_maltaromaticum_S44_bc39__testmultiplegenomes.RAST.CDS.2467.